Cardiolipin Biosynthesis CL(20:5(5Z,8Z,11Z,14Z,17Z)/18:2(9Z,12Z)/20:4(5Z,8Z,11Z,14Z)/20:4(5Z,8Z,11Z,14Z)) (SMP0704822)

Organism: Rattus norvegicus
Category: Metabolite Pathway / Metabolic

Description
Cardiolipin (CL) is an important component of the inner mitochondrial membrane where it constitutes about 20% of the total lipid composition. It is essential for the optimal function of numerous enzymes that are involved in mitochondrial energy metabolism (Wikipedia). Cardiolipin biosynthesis occurs mainly in the mitochondria, but there also exists an alternative synthesis route for CDP-diacylglycerol that takes place in the endoplasmic reticulum. This second route may supplement this pathway. All membrane-localized enzymes are coloured dark green in the image. First, dihydroxyacetone phosphate (or glycerone phosphate) from glycolysis is used by the cytosolic enzyme glycerol-3-phosphate dehydrogenase [NAD(+)] to synthesize sn-glycerol 3-phosphate. Second, the mitochondrial outer membrane enzyme glycerol-3-phosphate acyltransferase esterifies an acyl-group to the sn-1 position of sn-glycerol 3-phosphate to form 1-acyl-sn-glycerol 3-phosphate (lysophosphatidic acid or LPA). Third, the enzyme 1-acyl-sn-glycerol-3-phosphate acyltransferase converts LPA into phosphatidic acid (PA or 1,2-diacyl-sn-glycerol 3-phosphate) by esterifying an acyl-group to the sn-2 position of the glycerol backbone. PA is then transferred to the inner mitochondrial membrane to continue cardiolipin synthesis. Fourth, magnesium-dependent phosphatidate cytidylyltransferase catalyzes the conversion of PA into CDP-diacylglycerol. Fifth, CDP-diacylglycerol--glycerol-3-phosphate 3-phosphatidyltransferase synthesizes phosphatidylglycerophosphate (PGP). Sixth, phosphatidylglycerophosphatase and protein-tyrosine phosphatase dephosphorylates PGP to form phosphatidylglycerol (PG). Last, cardiolipin synthase catalyzes the synthesis of cardiolipin by transferring a phosphatidyl group from a second CDP-diacylglycerol to PG. It requires a divalent metal cation cofactor.

References
PMID 15057822, PMID 22673903, PMID 15489334, PMID 15632090